phytosterol biosynthesis (plants) in an organism or community that the file does not name
Subsystem of Oscillatoria-nigro-viridis (paromita98/RECONSTRUCTION-OF-GENOME-SCALE-METABOLIC-MODEL), a genome-scale metabolic model of an organism or community that the file does not name. It holds 3 reactions and 2 genes.

1. S-Adenosyl-L-methionine:zymosterol C-methyltransferase (rxn03063_c0), EC 2.1.1.41
   S-Adenosyl-L-methionine + Zymosterol → H+ + S-Adenosyl-homocysteine + Fecosterol  (cytosol)
   Genes: NC_019729_1_4314385_4316079

2. rxn06655 (rxn06655_c0), EC 1.1.1.170
   3 H+ + 3 O2 + 3 NADPH + Methostenol → 4 H2O + CO2 + 3 NADP + Lathosterol  (cytosol)
   Genes: NC_019729_1_6194850_6190492

3. rxn07312 (rxn07312_c0), EC 2.1.1.41
   S-Adenosyl-L-methionine + Cycloartenol → H+ + S-Adenosyl-homocysteine + 24-Methylenecycloartanol  (cytosol)
   Genes: NC_019729_1_4314385_4316079